AGORA2 Escherichia coli SEPT362: Glyoxylate and dicarboxylate metabolism
Organism: Escherichia coli SEPT362
17 reactions and 25 genes.

reaction | equation | compartment | EC | gene rule | PMID
Formate Dehydrogenase | Formate + NAD+ -> CO2 + NADH | cytosol | 1.2.1.2 | A364_RS17225 or (A364_RS17235 or A364_RS17240) or A364_RS17230 or A364_RS17125 or A364_RS0126040 or A364_RS05055 or A364_RS05050 or A364_RS05045 | -
Glycolaldehyde dehydrogenase | glycolaldehyde + H2O + NAD+ <-> glycolate + 2 H+ + NADH | cytosol | 1.2.1.21 | A364_RS17500 | -
Glycolate oxidase | glycolate + O2 -> glyoxylate + Hydrogen peroxide | cytosol | 1.1.3.15 | unknown gene and A364_RS09810 | -
glyoxalate carboligase | 2 glyoxylate + H+ -> 2-Hydroxy-3-oxopropanoate + CO2 | cytosol | 4.1.1.47 | A364_RS21780 | -
hydroxypyruvate isomerase | 3-hydroxypyruvate <-> 2-Hydroxy-3-oxopropanoate | cytosol | 5.3.1.22 | A364_RS11445 or A364_RS21775 | -
tartronate semialdehyde reductase irreversible | 2-Hydroxy-3-oxopropanoate + H+ + NADH -> D-glycerate + NAD+ | cytosol | - | A364_RS09005 or A364_RS21770 | -
tartronate semialdehyde reductase, NADP | 2-Hydroxy-3-oxopropanoate + H+ + NADPH <-> D-glycerate + NADP+ | cytosol | 1.1.1.60 | A364_RS21770 or A364_RS09005 | -
Glyoxylate synthase, reversible | CoA + H+ + L-malate <-> Acetyl-CoA + glyoxylate + H2O | cytosol | 2.3.3.9 | 1196033.3.3167_45.peg or 1196033.3.4285_44.peg | -
Glycolate oxidase | glycolate + Ubiquinone-8 -> glyoxylate + Ubiquinol-8 | cytosol | 1.1.3.15 | A364_RS09815 and A364_RS09810 and A364_RS09820 | -
Glycolate oxidase | glycolate + Menaquinone 8 -> glyoxylate + Menaquinol 8 | cytosol | 1.1.3.15 | A364_RS09815 and A364_RS09810 and A364_RS09820 | -
Glycolate oxidase | 2-Demethylmenaquinone 8 + glycolate -> 2-Demethylmenaquinol 8 + glyoxylate | cytosol | 1.1.3.15 | A364_RS09820 and A364_RS09810 and A364_RS09815 | -
lacaldehyde reductase (S-propane-1,2-diol forming) | H+ + (S)-lactaldehyde + NADH <-> (S)-propane-1,2-diol + NAD+ | cytosol | 1.1.1.77 | A364_RS11135 | -
Phosphoglycolate Phosphatase | 2-phosphonatoglycolate(3-) + H2O -> glycolate + phosphate | cytosol | 3.1.3.18 | A364_RS07795 | -
(R,R)-tartrate carboxy-lyase (D-glycerate-forming), irreversible | H+ + L-tartrate -> CO2 + D-glycerate | cytosol | - | A364_RS15825 and A364_RS15825 | -
L(+)-tartrate dehydratase | L-tartrate -> H2O + Oxaloacetate | cytosol | 4.2.1.32 | A364_RS00860 or A364_RS00865 | -
tartrate dehydrogenase | NAD+ + L-tartrate <-> H+ + NADH + Oxaloglycolate | cytosol | 1.1.1.93 | A364_RS15825 and A364_RS15825 | -
meso-Tartaric acid:NAD+ oxidoreductase | NAD+ + meso-Tartrate <-> H+ + NADH + Oxaloglycolate | cytosol | 1.1.1.93 | A364_RS15825 and A364_RS15825 | -